One subsystem of 2014005.0 (lanl/friendlyNets), a genome-scale metabolic model of Bacillus sp. FJAT-44742: 18 reactions and 33 genes.
The model file names no subsystems; reactions are grouped by the subsystem or pathway that their identifiers have in BiGG, VMH, KEGG or MetaCyc, so a group may be only a fragment of its pathway.

1. ATP:oxaloacetate carboxy-lyase (transphosphorylating;phosphoenolpyruvate-forming), EC 4.1.1.49
   ATP + Oxaloacetate -> CO2 + Phosphoenolpyruvate + ADP  (cytosol)
   Genes: WP_100399945.1

2. 2-phospho-D-glycerate hydro-lyase (phosphoenolpyruvate-forming), EC 4.2.1.11
   2-Phospho-D-glycerate <-> H2O + Phosphoenolpyruvate  (cytosol)
   Genes: WP_100400181.1

3. Salicin 6-phosphate glucohydrolase, EC 3.2.1.86
   H2O + Salicin-6P -> beta-D-Glucose 6-phosphate + Saligenin  (cytosol)
   Genes: WP_100398830.1

4. beta-D-Glucose 6-phosphate ketol-isomerase, EC 5.3.1.9
   beta-D-Glucose 6-phosphate <-> D-fructose-6-phosphate  (cytosol)
   Genes: WP_100400084.1

5. D-Glyceraldehyde-3-phosphate:NAD+ oxidoreductase(phosphorylating), EC 1.2.1.12, 1.2.1.59
   NAD + Phosphate + Glyceraldehyde3-phosphate <-> 1,3-Bisphospho-D-glycerate + NADH + H+  (cytosol)
   Genes: WP_100400186.1 or WP_100399846.1

6. ATP:3-phospho-D-glycerate 1-phosphotransferase, EC 2.7.2.3
   ATP + 3-Phosphoglycerate <-> ADP + 1,3-Bisphospho-D-glycerate  (cytosol)
   Genes: WP_100400184.1

7. (S)-Lactate:NAD+ oxidoreductase, EC 1.1.1.27
   NAD + L-Lactate <-> NADH + Pyruvate + H+  (cytosol)
   Genes: WP_100398345.1

8. ATP:pyruvate 2-O-phosphotransferase, EC 2.7.1.40
   ATP + Pyruvate -> ADP + Phosphoenolpyruvate + H+  (cytosol)
   Genes: WP_100399858.1

9. pyruvate:thiamin diphosphate acetaldehydetransferase (decarboxylating), EC 1.2.4.1, 2.2.1.6, 4.1.1.1
   Pyruvate + TPP + H+ -> CO2 + 2-Hydroxyethyl-ThPP  (cytosol)
   Genes: (WP_054635081.1 and WP_100399806.1) or (WP_100399510.1 and WP_100399509.1)

10. 2-(alpha-Hydroxyethyl)thiamine diphosphate:lipoamide, EC 1.2.4.1
   2-Hydroxyethyl-ThPP + Lipoamide <-> S-Acetyldihydrolipoamide + TPP  (cytosol)
   Genes: WP_100399510.1 and WP_100399509.1

11. acetyl-CoA:enzyme N6-(dihydrolipoyl)lysine S-acetyltransferase, EC 2.3.1.12
   Acetyl-CoA + Dihydrolipoamide <-> CoA + S-Acetyldihydrolipoamide  (cytosol)
   Genes: WP_100399508.1

12. D-glyceraldehyde-3-phosphate aldose-ketose-isomerase, EC 5.3.1.1
   Glyceraldehyde3-phosphate <-> Glycerone-phosphate  (cytosol)
   Genes: WP_100400183.1

13. Arbutin 6-phosphate glucohydrolase, EC 3.2.1.86
   H2O + Arbutin-6P -> Quinol + beta-D-Glucose 6-phosphate  (cytosol)
   Genes: WP_100398830.1

14. 2-Phospho-D-glycerate 2,3-phosphomutase, EC 5.4.2.1, 5.4.2.11, 5.4.2.12
   2-Phospho-D-glycerate <-> 3-Phosphoglycerate  (cytosol)
   Genes: WP_100398021.1 or WP_100400182.1

15. Ethanol:NAD+ oxidoreductase, EC 1.1.1.1, 1.1.1.71
   Ethanol + NAD <-> NADH + H+ + Acetaldehyde  (cytosol)
   Genes: WP_100400397.1 or WP_232725576.1 or WP_232725552.1 or WP_100399139.1 or WP_100398975.1 or WP_100400393.1 or WP_100397895.1

16. Acetaldehyde:NAD+ oxidoreductase, EC 1.2.1.3, 1.2.1.5
   H2O + NAD + Acetaldehyde -> NADH + Acetate + 2 H+  (cytosol)
   Genes: WP_100400394.1 or WP_100398758.1 or WP_100398624.1 or WP_100398851.1 or WP_100397955.1 or WP_100397854.1 or WP_269799440.1

17. Acetate:CoA ligase (AMP-forming), EC 6.2.1.1
   ATP + CoA + Acetate -> PPi + AMP + Acetyl-CoA + H+  (cytosol)
   Genes: WP_100399897.1

18. alpha-D-Glucose 1-phosphate 1,6-phosphomutase, EC 5.4.2.2, 5.4.2.5
   Glucose-1-phosphate <-> D-glucose-6-phosphate  (cytosol)
   Genes: WP_100398083.1

Genes: WP_100399945.1, WP_100399510.1, WP_100399509.1, WP_100399858.1, WP_100398830.1, WP_100400186.1, WP_100399846.1, WP_100400394.1, WP_100398758.1, WP_100398624.1, WP_100398851.1, WP_100397955.1, WP_100397854.1, WP_269799440.1, WP_100400084.1, WP_100398345.1, WP_100400183.1, WP_100399508.1, WP_100400184.1, WP_100398021.1, WP_100400182.1, WP_100400397.1, WP_232725576.1, WP_232725552.1, WP_100399139.1, WP_100398975.1, WP_100400393.1, WP_100397895.1, WP_054635081.1, WP_100399806.1, WP_100400181.1, WP_100399897.1, WP_100398083.1

Subsystem: Glycolysis / Gluconeogenesis